One subsystem of 165186.0 (lanl/friendlyNets), a genome-scale metabolic model of uncultured Ruminococcus sp.: 10 reactions and 14 genes.
The model file names no subsystems; reactions are grouped by the subsystem or pathway that their identifiers have in BiGG, VMH, KEGG or MetaCyc, so a group may be only a fragment of its pathway.

1. 5-methyltetrahydrofolate:NADP+ oxidoreductase, EC 1.5.1.20
   5-Methyltetrahydrofolate + NADP <=> 5-10-Methylenetetrahydrofolate + NADPH + H+  (cytosol)
   Genes: SCJ45927.1 or SCJ59218.1

2. 5,10-methylenetetrahydrofolate:NADP+ oxidoreductase, EC 1.5.1.5
   NADP + 5-10-Methylenetetrahydrofolate <=> 5-10-Methenyltetrahydrofolate + NADPH  (cytosol)
   Genes: SCI80464.1 or SCI77973.1

3. 5,10-Methenyltetrahydrofolate 5-hydrolase(decyclizing), EC 3.5.4.9
   H2O + 5-10-Methenyltetrahydrofolate <=> H+ + 10-Formyltetrahydrofolate  (cytosol)
   Genes: SCI80464.1 or SCI77973.1

4. 5-Formiminotetrahydrofolate ammonia-lyase (cyclizing), EC 4.3.1.4
   NH3 + 5-10-Methenyltetrahydrofolate => 5-Formiminotetrahydrofolate + 2 H+  (cytosol)
   Genes: SCI11879.1

5. rxn03005, EC 2.1.2.2
   N-Formyl-GAR + 2 H+ + Tetrahydrofolate <=> GAR + H2O + 5-10-Methenyltetrahydrofolate  (cytosol)
   Genes: SCI40081.1 or SCJ01720.1

6. S-Aminomethyldihydrolipoylprotein:(6S)-tetrahydrofolate aminomethyltransferase (ammonia-forming), EC 2.1.2.10
   H2O + 5-10-Methenyltetrahydrofolate <=> H+ + 5-Formyltetrahydrofolate  (cytosol)
   Genes: SCI51824.1

7. 5-Formyltetrahydrofolate cyclo-ligase (ADP-forming), EC 6.3.3.2
   5-Formyltetrahydrofolate + ATP => ADP + Phosphate + 5-10-Methenyltetrahydrofolate  (cytosol)
   Genes: SCJ32370.1 or SCI27331.1

8. Formate:tetrahydrofolate ligase (ADP-forming), EC 6.3.4.3
   ATP + Formate + Tetrahydrofolate => ADP + Phosphate + 10-Formyltetrahydrofolate  (cytosol)
   Genes: SCI11850.1 or SCI80485.1

9. 5,6,7,8-Tetrahydrofolate:NADP+ oxidoreductase, EC 1.5.1.3
   NADP + Tetrahydrofolate <=> NADPH + H+ + Dihydrofolate  (cytosol)
   Genes: SCI45054.1 or SCJ41142.1

10. Dihydrofolate:NADP+ oxidoreductase, EC 1.5.1.3
   Dihydrofolate + NADP <=> Folate + NADPH + H+  (cytosol)
   Genes: SCI45054.1 or SCJ41142.1

Subsystem: One carbon pool by folate